Amino sugar and nucleotide sugar metabolism in Gardnerella vaginalis
Subsystem of 2702.509 (emmamglass/bacterialvaginosis_interactions), a genome-scale metabolic model of Gardnerella vaginalis. It holds 8 reactions and 7 genes.
The model file names no subsystems; reactions are grouped by the subsystem or pathway that their identifiers have in BiGG, VMH, KEGG or MetaCyc, so a group may be only a fragment of its pathway.
The model names genes by KEGG entries, such as gva:HMPREF0424_1148. These are probably homologs, not this organism's own genes.

reaction | equation | compartment | EC | gene rule | PMID
rxn32450_c: Phosphoglucosamine Mutase | D-Glucosamine phosphate <=> D-Glucosamine1-phosphate | cytosol | 5.4.2.10 | gva:HMPREF0424_1148 | -
rxn30020_c: Glucosamine-1-Phosphate N-Acetyltransferase | Acetyl-CoA + D-Glucosamine1-phosphate => CoA + H+ + N-Acetyl-D-glucosamine1-phosphate | cytosol | 2.3.1.157 | gva:HMPREF0424_1013 | -
rxn30068_c: Udp-N-Acetylglucosamine Diphosphorylase | N-Acetyl-D-glucosamine1-phosphate + UTP <=> PPi + UDP-N-acetylglucosamine | cytosol | 2.7.7.23 | gva:HMPREF0424_1013 | -
rxn00461_c: Phosphoenolpyruvate:Udp-N-Acetyl-D-Glucosamine 1-Carboxyvinyl-Transferase | UDP-N-acetylglucosamine + Phosphoenolpyruvate => UDP-N-acetylglucosamine enolpyruvate + Phosphate | cytosol | 2.5.1.7 | bcv:Bcav_3260 or gva:HMPREF0424_0206 | -
rxn02285_c: UDP-N-acetylmuramate:NADP+ oxidoreductase | NADP + UDP-MurNAc <=> NADPH + H+ + UDP-N-acetylglucosamine enolpyruvate | cytosol | 1.1.1.158, 1.3.1.98 | gva:HMPREF0424_0240 | -
rxn02284_c: UDP-N-acetylmuramate:NADP+ oxidoreductase | UDP-MurNAc + NAD <=> NADH + H+ + UDP-N-acetylglucosamine enolpyruvate | cytosol | 1.1.1.158, 1.3.1.98 | gva:HMPREF0424_0240 | -
rxn00297_c: UDP-N-acetyl-D-glucosamine 2-epimerase | UDP-N-acetylglucosamine <=> UDP-N-acetyl-D-mannosamine | cytosol | 5.1.3.14 | - | -
rxn15005_c: chitobiose N-acetylglucosaminohydrolase | Chitobiose + H2O <=> 2 N-Acetyl-beta-D-glucosamine | cytosol | 3.2.1.52 | vig:BKP57_05100 or rim:ROI_35740 | -

Genes: gva:HMPREF0424_1148, bcv:Bcav_3260, gva:HMPREF0424_0206, vig:BKP57_05100, rim:ROI_35740, gva:HMPREF0424_0240, gva:HMPREF0424_1013